blankName (saracardoso/Metabolic_Models): Fatty acid biosynthesis
Organism: Homo sapiens
62 reactions and 22 genes.

1. MAR00709, EC 3.1.2.2, 3.1.2.22
   H2O + palmitoyl-CoA => CoA + H+ + palmitate  (peroxisome)
   Genes: ACOT7 or ACOT2 or PPT1 or BAAT or ACOT4 or ACOT1 or ACOT6 or PPT2 or EGFL8
   Evidence: PMID 10092594, 6151837
   KEGG R01274; MetaNetX MNXR99131 Closed in the default model.

2. MAR02172, EC 3.1.2.14, 3.1.2.21
   dodecanoyl-[ACP] + H2O => [ACP] + H+ + lauric acid  (cytosol)
   Genes: OLAH or FASN
   KEGG R04014; MetaNetX MNXR108591 Closed in the default model.

3. MAR02150, EC 2.3.1.85
   [ACP] + acetyl-CoA => acetyl-[ACP] + CoA  (cytosol)
   Genes: FASN
   Evidence: PMID 11750882, 4452359, 6137188, 7567999, 7834997, 8962082
   KEGG R01624; MetaNetX MNXR95376

4. MAR02151, EC 2.3.1.85, 2.3.1.39
   [ACP] + malonyl-CoA => CoA + malonyl-[ACP]  (cytosol)
   Genes: MCAT or FASN
   Evidence: PMID 11750882, 12882974, 4452359, 6137188, 7567999, 7834997, 8962082
   KEGG R01626; MetaNetX MNXR101421

5. 3-Oxoacyl-Acp Synthase, Mitochondrial Polyunsaturated Fatty Acid Biosynthesis (MAR02322), EC 2.3.1.85
   H+ + hexadecanoyl-[ACP] + malonyl-[ACP] => [ACP] + CO2 + 3-Oxostearoyl-ACP  (cytosol)
   Genes: OXSM
   Evidence: PMID 11750882, 4452359, 6137188, 7567999, 7834997, 8962082

6. Fatty Acid Synthase Polyunsaturated Fatty Acid Biosynthesis (MAR02323), EC 2.3.1.85
   H+ + NADPH + 3-Oxostearoyl-ACP => NADP+ + 3-Hydroxystearoyl-ACP  (cytosol)
   Genes: FASN
   Evidence: PMID 11750882, 4452359, 6137188, 7567999, 7834997, 8962082

7. Fatty Acid Synthase Polyunsaturated Fatty Acid Biosynthesis (MAR02325), EC 2.3.1.85
   3-Hydroxystearoyl-ACP => H2O + (2E)-Octadecenoyl-ACP  (cytosol)
   Genes: FASN
   Evidence: PMID 7567999

8. Fatty Acid Synthase Polyunsaturated Fatty Acid Biosynthesis (MAR02327), EC 2.3.1.85
   H+ + NADPH + (2E)-Octadecenoyl-ACP => NADP+ + Stearoyl-ACP  (cytosol)
   Genes: FASN
   Evidence: PMID 7567999

9. Oleoyl-Acp Hydrolase (MAR02329), EC 2.3.1.85
   H2O + Stearoyl-ACP => [ACP] + H+ + stearate  (cytosol)
   Genes: OLAH
   Evidence: PMID 7567999

10. MAR02177, EC 3.1.2.14, 2.3.1.85
   H2O + tetradecanoyl-[ACP] => [ACP] + H+ + myristic acid  (cytosol)
   Genes: OLAH or FASN
   KEGG R08159; MetaNetX MNXR111736 Closed in the default model.

11. MAR02182, EC 3.1.2.14, 2.3.1.85
   H2O + hexadecanoyl-[ACP] => [ACP] + H+ + palmitate  (cytosol)
   Genes: OLAH or FASN
   Evidence: PMID 7567999
   KEGG R01706; MetaNetX MNXR107135, MNXR99097 Closed in the default model.

12. Fas180 (MAR11305), EC 2.7.1.91
   3 H+ + malonyl-CoA + 2 NADPH + palmitate => CO2 + CoA + H2O + 2 NADP+ + stearate  (cytosol)
   Evidence: PMID 22041191
   MetaNetX MNXR99402 Closed in the default model.

13. MAR02248, EC 3.1.2.14, 2.3.1.85
   H2O + tridecanoyl-[ACP] => [ACP] + H+ + tridecylic acid  (cytosol)
   Genes: OLAH or FASN Closed in the default model.

14. MAR02253, EC 3.1.2.14, 2.3.1.85
   H2O + pentadecanoyl-[ACP] => [ACP] + H+ + pentadecylic acid  (cytosol)
   Genes: OLAH or FASN Closed in the default model.

15. MAR02258, EC 3.1.2.14, 2.3.1.85
   H2O + heptadecanoyl-[ACP] => [ACP] + H+ + margaric acid  (cytosol)
   Genes: OLAH or FASN Closed in the default model.

16. Fatty Acyl Coenzyme A Desaturase (N-C18:2CoA -> N-C18:3CoA) (MAR00145), EC 1.14.19.1
   H+ + linolenoyl-CoA + NADH + O2 => (6Z,9Z,12Z,15Z)-octadecatetraenoyl-CoA + 2 H2O + NAD+  (cytosol)
   Genes: FADS2
   MetaNetX MNXR97241

17. Fatty-Acyl Coenzyme A Elongation (N-C20:4CoA) (MAR00745), EC 2.3.1.86
   (6Z,9Z,12Z,15Z)-octadecatetraenoyl-CoA + 5 H+ + malonyl-CoA + 4 NADPH + O2 => (8Z,11Z,14Z,17Z)-eicosatetraenoyl-CoA + CO2 + CoA + 3 H2O + 4 NADP+  (cytosol)
   Genes: ELOVL5 or ELOVL4 or ELOVL6 or ELOVL2
   Evidence: PMID 11138005, 15189125
   MetaNetX MNXR99220 Closed in the default model.

18. Fatty Acyl Coenzyme A Desaturase (N-C20:4CoA -> N-C20:5CoA) (MAR00186), EC 1.14.19.1
   (8Z,11Z,14Z,17Z)-eicosatetraenoyl-CoA + H+ + NADH + O2 => (5Z,8Z,11Z,14Z,17Z)-eicosapentaenoyl-CoA + 2 H2O + NAD+  (cytosol)
   Genes: FADS1
   MetaNetX MNXR97251

19. Fatty-Acyl Coenzyme A Elongation (N-C20:5CoA) (MAR00749), EC 2.3.1.86
   (5Z,8Z,11Z,14Z,17Z)-eicosapentaenoyl-CoA + 5 H+ + malonyl-CoA + 4 NADPH + O2 => (7Z,10Z,13Z,16Z,19Z)-docosapentaenoyl-CoA + CO2 + CoA + 3 H2O + 4 NADP+  (cytosol)
   Genes: ELOVL5 or ELOVL4 or ELOVL6 or ELOVL2
   Evidence: PMID 11138005, 15189125
   MetaNetX MNXR99224 Closed in the default model.

20. Fatty Acyl Coenzyme A Desaturase (N-C18:2CoA -> N-C18:3CoA) (MAR00152), EC 1.14.99.25
   H+ + linoleoyl-CoA + NADH + O2 => gamma-linolenoyl-CoA + 2 H2O + NAD+  (cytosol)
   Genes: FADS2 or FADS1
   MetaNetX MNXR97249

21. Fatty-Acyl Coenzyme A Elongation (N-C18:3CoA) (MAR00743), EC 2.3.1.86
   gamma-linolenoyl-CoA + 5 H+ + malonyl-CoA + 4 NADPH + O2 => CO2 + CoA + dihomo-gamma-linolenoyl-CoA + 3 H2O + 4 NADP+  (cytosol)
   Genes: ELOVL5 or ELOVL4 or ELOVL6 or ELOVL2
   Evidence: PMID 11138005, 15189125
   MetaNetX MNXR99218 Closed in the default model.

22. Fatty Acyl Coenzyme A Desaturase (N-C20:3CoA -> N-C20:4CoA) (MAR00181), EC 1.14.19.1
   dihomo-gamma-linolenoyl-CoA + H+ + NADH + O2 => arachidonyl-CoA + 2 H2O + NAD+  (cytosol)
   Genes: FADS1
   MetaNetX MNXR97250 Closed in the default model.

23. Fatty-Acyl Coenzyme A Elongation (N-C20:4CoA) (MAR00747), EC 2.3.1.86
   arachidonyl-CoA + 5 H+ + malonyl-CoA + 4 NADPH + O2 => (7Z,10Z,13Z,16Z)-docosatetraenoyl-CoA + CO2 + CoA + 3 H2O + 4 NADP+  (cytosol)
   Genes: ELOVL5 or ELOVL4 or ELOVL6 or ELOVL2
   Evidence: PMID 11138005, 15189125
   MetaNetX MNXR99222 Closed in the default model.

24. Fatty Acyl Coenzyme A Desaturase (N-C22:4CoA -> N-C22:5CoA) (MAR00205), EC 1.14.19.1
   H+ + NADH + O2 + (7Z,10Z,13Z,16Z)-docosatetraenoyl-CoA => (4Z,7Z,10Z,13Z,16Z)-docosapentaenoyl-CoA + 2 H2O + NAD+  (peroxisome)
   MetaNetX MNXR97252

25. Fatty Acyl Coenzyme A Desaturase (N-C22:5CoA -> N-C22:6CoA) (MAR00218), EC 1.14.19.1
   H+ + NADH + O2 + (7Z,10Z,13Z,16Z,19Z)-docosapentaenoyl-CoA => (4Z,7Z,10Z,13Z,16Z,19Z)-docosahexaenoyl-CoA + 2 H2O + NAD+  (peroxisome)
   MetaNetX MNXR97253 Closed in the default model.

26. Fatty Acyl Coenzyme A Synthase (N-C8:0CoA), Lumped Reaction (MAR01036), EC 2.3.1.86
   acetyl-CoA + 9 H+ + 3 malonyl-CoA + 6 NADPH => 3 CO2 + 3 CoA + 3 H2O + 6 NADP+ + octanoyl-CoA  (cytosol)
   Genes: FASN
   Evidence: PMID 11756679, 15507492, 2669958
   MetaNetX MNXR99415 Closed in the default model.

27. Fatty Acyl Coenzyme A Synthase (N-C10:0CoA) (MAR01012), EC 2.3.1.86
   3 H+ + malonyl-CoA + 2 NADPH + octanoyl-CoA => CO2 + CoA + decanoyl-CoA + H2O + 2 NADP+  (cytosol)
   Evidence: PMID 11756679, 15507492, 2669958
   MetaNetX MNXR99385 Closed in the default model.

28. Fatty-Acyl Coenzyme A Synthase (N-C12:0CoA) (MAR01019), EC 2.3.1.86
   decanoyl-CoA + 3 H+ + malonyl-CoA + 2 NADPH => CO2 + CoA + H2O + lauroyl-CoA + 2 NADP+  (cytosol)
   Evidence: PMID 11756679, 15507492
   MetaNetX MNXR99389 Closed in the default model.

29. Fatty-Acyl Coenzyme A Synthase (N-C14:0CoA) (MAR01024), EC 2.3.1.86
   3 H+ + lauroyl-CoA + malonyl-CoA + 2 NADPH => CO2 + CoA + H2O + myristoyl-CoA + 2 NADP+  (cytosol)
   Evidence: PMID 11756679, 15507492, 2669958
   MetaNetX MNXR99393 Closed in the default model.

30. Fatty-Acyl Coenzyme A Synthase (N-C16:0CoA) (MAR01031), EC 2.3.1.86
   3 H+ + malonyl-CoA + myristoyl-CoA + 2 NADPH => CO2 + CoA + H2O + 2 NADP+ + palmitoyl-CoA  (cytosol)
   Evidence: PMID 11756679, 15507492, 2669958
   MetaNetX MNXR99399 Closed in the default model.

31. Palmitoyl Coenzyme A Desaturase (N-C16:0CoA -> N-C16:1CoA) (MAR00144), EC 1.14.19.1
   H+ + NADH + O2 + palmitoyl-CoA => 2 H2O + NAD+ + palmitoleoyl-CoA  (cytosol)
   Genes: SCD
   Evidence: PMID 14967823
   MetaNetX MNXR97239

32. RE3241C (MAR03618), EC 2.3.1.16
   H+ + malonyl-CoA + palmitoleoyl-CoA => CO2 + CoA + 3-Oxo-Cis-9-Octadecenoyl Coenzyme A  (cytosol)
   Genes: ELOVL5 or ELOVL4 or ELOVL6 or ELOVL2
   Evidence: PMID 10970790
   MetaNetX MNXR103846 Closed in the default model.

33. RE3242C (MAR03620), EC 2.3.1.16
   H+ + NADPH + 3-Oxo-Cis-9-Octadecenoyl Coenzyme A => NADP+ + 3(S)-Hydroxy-Cis-9-Octadecenoyl Coenzyme A  (cytosol)
   Evidence: PMID 10970790
   MetaNetX MNXR103847 Closed in the default model.

34. RE3243C (MAR03623), EC 4.2.1.17
   3(S)-Hydroxy-Cis-9-Octadecenoyl Coenzyme A => H2O + Trans,Cis-2,9-Octadecadienoyl Coenzyme A  (cytosol)
   Evidence: PMID 10970790, 11567032, 2114179
   MetaNetX MNXR103848 Closed in the default model.

35. RE3244C (MAR03745), EC 5.1.99.4
   H+ + NADPH + Trans,Cis-2,9-Octadecadienoyl Coenzyme A => NADP+ + oleoyl-CoA  (cytosol)
   Evidence: PMID 10970790
   MetaNetX MNXR103849 Closed in the default model.

36. Fatty Acyl Coenzyme A Desaturase (N-C18:1CoA -> N-C18:2CoA) (MAR00149), EC 1.14.99.25
   H+ + NADH + O2 + oleoyl-CoA => (6Z,9Z)-octadecadienoyl-CoA + 2 H2O + NAD+  (cytosol)
   Genes: FADS2
   MetaNetX MNXR97246 Closed in the default model.

37. Fatty-Acyl Coenzyme A Synthase (N-C18:0CoA) (MAR01032), EC 2.3.1.86
   3 H+ + malonyl-CoA + 2 NADPH + palmitoyl-CoA => CO2 + CoA + H2O + 2 NADP+ + stearoyl-CoA  (cytosol)
   Evidence: PMID 11756679, 15507492, 2669958
   MetaNetX MNXR99405 Closed in the default model.

38. Stearoyl Coenzyme A Desaturase (N-C18:0CoA -> N-C18:1CoA) (MAR00146), EC 1.14.19.1
   H+ + NADH + O2 + stearoyl-CoA => 2 H2O + NAD+ + oleoyl-CoA  (cytosol)
   Genes: SCD
   Evidence: PMID 14967823
   MetaNetX MNXR97243

39. Stearoyl Coenzyme A Desaturase (N-C18:0CoA -> N-C18:1CoA) (MAR00147), EC 1.14.19.1
   H+ + NADH + O2 + stearoyl-CoA => 2 H2O + NAD+ + 11-Octadecenoyl Coenzyme A  (cytosol)
   Genes: SCD
   Evidence: PMID 14967823
   MetaNetX MNXR97244

40. Fatty Acyl Coenzyme A Desaturase (N-C18:1CoA -> N-C18:2CoA) (MAR00150), EC 1.14.19.1
   H+ + NADH + O2 + 11-Octadecenoyl Coenzyme A => (6Z,9Z)-octadecadienoyl-CoA + 2 H2O + NAD+  (cytosol)
   Genes: FADS2
   MetaNetX MNXR97247 Closed in the default model.

41. Stearoyl Coenzyme A Desaturase (N-C18:0CoA -> N-C18:1CoA) (MAR00148), EC 1.14.19.1
   H+ + NADH + O2 + stearoyl-CoA => (2E)-octadecenoyl-CoA + 2 H2O + NAD+  (cytosol)
   Genes: SCD
   Evidence: PMID 14967823
   MetaNetX MNXR97245 Closed in the default model.

42. Fatty Acyl Coenzyme A Desaturase (N-C18:1CoA -> N-C18:2CoA) (MAR00151), EC 1.14.99.25
   (2E)-octadecenoyl-CoA + H+ + NADH + O2 => (6Z,9Z)-octadecadienoyl-CoA + 2 H2O + NAD+  (cytosol)
   Genes: FADS2
   MetaNetX MNXR97248 Closed in the default model.

43. Desaturation of Myristic Acid to 9-Tetradecenoic Acid (MAR09938), EC 1.14.19.1
   H+ + myristoyl-CoA + NADH + O2 => 2 H2O + NAD+ + Tetradecenoyl Coenzyme A (N-C14:1)  (cytosol)
   Genes: FADS2 Closed in the default model.

44. B-Ketoacyl Synthetase (Palmitate, N-C16:0) (MAR01471), EC 2.3.1.85
   acetyl-CoA + 20 H+ + 7 malonyl-CoA + 14 NADPH => 7 CO2 + 8 CoA + 6 H2O + 14 NADP+ + palmitate  (cytosol)
   Evidence: PMID 11756679, 15507492, 2669958
   MetaNetX MNXR100924 Closed in the default model.

45. (3R)-3-Hydroxytetradecanoyl-[Acyl-Carrier-Protein]:NADP+ Oxidoreductase Fatty Acid Biosynthesis (MAR02185), EC 2.3.1.85
   HMA + NADP+ => 3-oxotetradecanoyl-[ACP] + H+ + NADPH  (cytosol)
   Genes: FASN
   Evidence: PMID 11750882, 4452359, 6137188, 7567999, 7834997, 8962082 Closed in the default model.

46. RE0569E (MAR02494)
   H+ + malonyl-CoA + eicosanoyl-CoA => CO2 + CoA + 3-oxodocosanoyl-CoA  (extracellular)
   Genes: LOXL2
   Evidence: PMID 10479480
   Rhea 35328, 35327; MetaNetX MNXR103454 Closed in the default model.

47. RE3241R (MAR03619), EC 2.3.1.16
   H+ + malonyl-CoA + palmitoleoyl-CoA => CO2 + CoA + 3-Oxo-Cis-9-Octadecenoyl Coenzyme A  (endoplasmic reticulum)
   Genes: ELOVL5 or ELOVL1 or ELOVL6 or ELOVL2
   Evidence: PMID 10970790
   MetaNetX MNXR103846 Closed in the default model.

48. RE3242R (MAR03621), EC 4.2.1.17
   H+ + NADPH + 3-Oxo-Cis-9-Octadecenoyl Coenzyme A => NADP+ + 3(S)-Hydroxy-Cis-9-Octadecenoyl Coenzyme A  (endoplasmic reticulum)
   Genes: ELOVL1
   Evidence: PMID 10970790
   MetaNetX MNXR103847 Closed in the default model.

49. RE3243R (MAR03624), EC 4.2.1.17
   3(S)-Hydroxy-Cis-9-Octadecenoyl Coenzyme A => H2O + Trans,Cis-2,9-Octadecadienoyl Coenzyme A  (endoplasmic reticulum)
   Genes: ELOVL1
   Evidence: PMID 10970790, 11567032, 2114179
   MetaNetX MNXR103848 Closed in the default model.

50. RE3244R (MAR03749)
   H+ + NADPH + Trans,Cis-2,9-Octadecadienoyl Coenzyme A => NADP+ + oleoyl-CoA  (endoplasmic reticulum)
   Genes: ELOVL1
   Evidence: PMID 10970790
   MetaNetX MNXR103849 Closed in the default model.

51. RE3224R (MAR03604)
   H+ + malonyl-CoA + oleoyl-CoA => CO2 + CoA + 3-oxo-11-cis-eicosenoyl-CoA  (endoplasmic reticulum)
   Genes: ELOVL5 or ELOVL1 or ELOVL6 or ELOVL2
   Evidence: PMID 10970790
   MetaNetX MNXR103830 Closed in the default model.

52. RE3227R (MAR03607)
   H+ + NADPH + 3-oxo-11-cis-eicosenoyl-CoA => NADP+ + 3(S)-hydroxy-11-cis-eicosenoyl-CoA  (endoplasmic reticulum)
   Genes: ELOVL1
   Evidence: PMID 10970790
   MetaNetX MNXR103833 Closed in the default model.

53. RE3228R (MAR03608)
   3(S)-hydroxy-11-cis-eicosenoyl-CoA => H2O + trans,cis-2,11-eicosadienoyl-CoA  (endoplasmic reticulum)
   Genes: ELOVL1
   Evidence: PMID 10970790
   MetaNetX MNXR103834 Closed in the default model.

54. RE3229R (MAR03609)
   H+ + NADPH + trans,cis-2,11-eicosadienoyl-CoA => (11Z)-eicosenoyl-CoA + NADP+  (endoplasmic reticulum)
   Genes: ELOVL1
   Evidence: PMID 10970790
   MetaNetX MNXR103835 Closed in the default model.

55. RE3225R (MAR03605)
   (11Z)-eicosenoyl-CoA + H+ + malonyl-CoA => CO2 + CoA + 3-oxo-13cis-docosenoyl-CoA  (endoplasmic reticulum)
   Genes: ELOVL5 or ELOVL1 or ELOVL6 or ELOVL2
   Evidence: PMID 10970790
   MetaNetX MNXR103831 Closed in the default model.

56. RE3230R (MAR03610)
   H+ + NADPH + 3-oxo-13cis-docosenoyl-CoA => NADP+ + 3(S)-hydroxy-13-cis-docosenoyl-CoA  (endoplasmic reticulum)
   Genes: ELOVL1
   Evidence: PMID 10970790
   MetaNetX MNXR103836 Closed in the default model.

57. RE3231R (MAR03611)
   3(S)-hydroxy-13-cis-docosenoyl-CoA => H2O + trans,cis-2,13-docosadienoyl-CoA  (endoplasmic reticulum)
   Genes: ELOVL1
   Evidence: PMID 10970790
   MetaNetX MNXR103837 Closed in the default model.

58. RE3232R (MAR03612)
   H+ + NADPH + trans,cis-2,13-docosadienoyl-CoA => (13Z)-docosenoyl-CoA + NADP+  (endoplasmic reticulum)
   Genes: ELOVL1
   Evidence: PMID 10970790
   MetaNetX MNXR103838 Closed in the default model.

59. RE3226R (MAR03606)
   (13Z)-docosenoyl-CoA + H+ + malonyl-CoA => CO2 + CoA + 3-oxo-cis-15-tetracosaenoyl-CoA  (endoplasmic reticulum)
   Genes: ELOVL5 or ELOVL1 or ELOVL6 or ELOVL2
   Evidence: PMID 10970790
   MetaNetX MNXR103832 Closed in the default model.

60. RE3234R (MAR03615), EC 1.1.1.35
   H+ + NADPH + 3-oxo-cis-15-tetracosaenoyl-CoA => NADP+ + 3(S)-hydroxy-cis-15-tetracosaenoyl-CoA  (endoplasmic reticulum)
   Genes: ELOVL1
   Evidence: PMID 10970790
   MetaNetX MNXR103840 Closed in the default model.

61. RE3235R (MAR03616), EC 1.1.1.35
   3(S)-hydroxy-cis-15-tetracosaenoyl-CoA => H2O + trans,cis-2,15-tetracosadienoyl-CoA  (endoplasmic reticulum)
   Genes: ELOVL1
   Evidence: PMID 10970790
   MetaNetX MNXR103841 Closed in the default model.

62. RE3236R (MAR03617)
   H+ + NADPH + trans,cis-2,15-tetracosadienoyl-CoA => (15Z)-tetracosenoyl-CoA + NADP+  (endoplasmic reticulum)
   Genes: ELOVL1
   Evidence: PMID 10970790
   MetaNetX MNXR103842 Closed in the default model.

Genes: ACOT7, ACOT2, PPT1, BAAT, ACOT4, ACOT1, ACOT6, PPT2, EGFL8, FASN, MCAT, OLAH, SCD, FADS2, FADS1, ELOVL5, ELOVL4, ELOVL6, ELOVL2, OXSM, LOXL2, ELOVL1